AGORA 1.03 Clostridium cellobioparum DSM 1351 = ATCC 15832: genome-scale metabolic model of Clostridium cellobioparum DSM 1351 = ATCC 15832
AGORA reconstructs the metabolism of human gut microbes semi-automatically (Magnusdottir et al. 2017, PMID 27893703).

The model has 1360 reactions, 1203 metabolites and 1045 genes. Metabolites by compartment: cytosol 1042, extracellular space 161.

Subsystems (reactions, genes):
- Transport, extracellular: 176, 205
- Exchange/demand reaction: 171, 112
- Glycerophospholipid metabolism: 165, 44
- Fatty acid synthesis: 96, 25
- Nucleotide interconversion: 56, 36
- Cell wall biosynthesis: 55, 24
- Glycolysis/gluconeogenesis: 34, 55
- Vitamin B12 metabolism: 30, 20
- Valine, leucine, and isoleucine metabolism: 26, 21
- Methionine and cysteine metabolism: 25, 28
- Folate metabolism: 25, 22
- Arginine and proline metabolism: 24, 35
- Pyrimidine synthesis: 24, 16
- NAD metabolism: 19, 20
- Starch and sucrose metabolism: 19, 34
- Pentose phosphate pathway: 19, 54
- Fructose and mannose metabolism: 19, 29
- Pyruvate metabolism: 18, 33
- Peptide metabolism: 18, 5
- Glycine, serine, alanine, and threonine metabolism: 18, 33
- Pentose and glucuronate interconversions: 15, 31
- Aminosugar metabolism: 14, 24
- Histidine metabolism: 14, 15
- Pyrimidine catabolism: 14, 12
- Citric acid cycle: 12, 15
- Terpenoid backbone biosynthesis: 12, 9
- CoA synthesis: 11, 13
- Purine synthesis: 11, 10
- Vitamin B2 metabolism: 11, 12
- Phenylalanine metabolism: 11, 14
- Galactose metabolism: 10, 32
- Ubiquinone and other terpenoid-quinone biosynthesis: 10, 3
- Purine catabolism: 9, 9
- Tryptophan metabolism: 9, 10
- Glyoxylate and dicarboxylate metabolism: 9, 8
- Propanoate metabolism: 8, 21
- Vitamin B6 metabolism: 8, 11
- Fatty acid oxidation: 8, 20
- Thiamine metabolism: 8, 21
- Alanine and aspartate metabolism: 8, 19
- Reactions with no subsystem: 8, 9
- Lysine metabolism: 7, 7
- Glutamate metabolism: 7, 14
- Urea cycle: 7, 7
- Plant polysaccharide degradation: 6, 25
- Inositol phosphate metabolism: 5, 7
- Tyrosine metabolism: 5, 14
- Heme synthesis: 5, 5
- Unassigned: 5, 7
- beta-Alanine metabolism: 4, 6
- Nucleotide salvage pathway: 4, 4
- Cholesterol metabolism: 4, 5
- Sulfur metabolism: 4, 10
- Biotin metabolism: 3, 2
- Nitrogen metabolism: 3, 7
- ROS detoxification: 3, 3
- Ascorbate and aldarate metabolism: 2, 2
- Aminobenzoate degradation: 2, 4
- Glutathione metabolism: 2, 6
- Nucleotide sugar metabolism: 2, 2
- tRNA Charging: 2, 3
- Squalene and cholesterol synthesis: 2, 2
- Biosynthesis of siderophore group nonribosomal peptides: 2, 2
- Lipopolysaccharide biosynthesis: 2, 2
- Miscellaneous: 2, 1
- Selenoamino acid metabolism: 2, 2
- Methane metabolism: 1, 1
- Benzoate degradation: 1, 1
- Tetrahydrobiopterin metabolism: 1, 1
- Butanoate metabolism: 1, 1
- Taurine and hypotaurine metabolism: 1, 2
- O-Glycan degradation: 1, 9
- Naphthalene degradation: 1, 1
- Oxidative phosphorylation: 1, 2
- Vitamin A metabolism: 1, 3
- Carbon fixation in photosynthetic organisms: 1, 2
- Bile acid synthesis: 1, 3

Biomass reaction biomass144: 0.0079397 10-Formyltetrahydrofolate + 0.0079397 2-Demethylmenaquinone 8 + 0.0079397 5-Methyltetrahydrofolate + 0.0079397 acyl carrier protein + 0.0018061 Peptidoglycan polymer (n subunits) + 0.0079397 Adenosylcobalamin + 0.0018061 Anteisoheptadecanoyllipoteichoic acid (n=24), linked, unsubstituted + 0.0018061 Anteisoheptadecanoyllipoteichoic acid (n=24), linked, N-acetyl-D-glucosamine + 0.0018061 Anteisoheptadecanoyllipoteichoic acid (n=24), linked, D-alanine substituted + 0.0018061 Anteisoheptadecanoyllipoteichoic acid (n=24), linked, glucose substituted + 0.26756 L-alanine + 0.0079397 S-Adenosyl-L-methionine + 0.1934 L-argininium(1+) + 0.14833 L-asparagine + 0.14833 L-aspartate(1-) + 41.2914 ATP + 0.0079397 calcium(2+) + 0.0079397 Chloride + 0.0085871 cardiolipin (tetraoctadecanoyl, n-C18:0) + 0.0085871 cardiolipin (14-methyl-hexadecanoyl, anteiso-C17) + 0.0085871 cardiolipin (15-methyl-hexadecanoyl, iso-C17) + 0.0079397 Coenzyme A + 0.0079397 Co2+ + 0.026124 CTP + 0.0079397 Cu2+ + 0.056954 L-cysteine + 0.015756 dATP + 0.01112 dCTP + 0.01112 dGTP + DNA replication + 0.015756 dTTP + 0.0079397 Flavin adenine dinucleotide oxidized + 0.0079397 Fe2+ + 0.0079397 Fe3+ + 0.26101 L-glutamine + 0.26101 L-glutamate(1-) + 0.40933 Glycine + 0.0018061 glycerol teichoic acid (n=45), linked, unsubstituted + 0.0018061 glycerol teichoic acid (n=45), linked, D-ala substituted + 0.0018061 glycerol teichoic acid (n=45), linked, glucose substituted + 0.0079397 Reduced glutathione + 0.042403 GTP + 41.257 proton + 0.081948 L-histidine + 0.0018061 Isoheptadecanoyllipoteichoic acid (n=24), linked, unsubstituted + 0.0018061 Isoheptadecanoyllipoteichoic acid (n=24), linked, N-acetyl-D-glucosamine + 0.0018061 Isoheptadecanoyllipoteichoic acid (n=24), linked, D-alanine substituted + 0.0018061 Isoheptadecanoyllipoteichoic acid (n=24), linked, glucose substituted + 0.27043 L-isoleucine + 0.0079397 potassium + 0.34746 L-leucine + 0.3237 L-lysinium(1+) + 0.1135 L-methionine + 0.0079397 magnesium + 0.0079397 Mn2+ + 0.0079397 Menaquinone 8 + 0.0079397 Nicotinamide adenine dinucleotide + 0.0079397 Nicotinamide adenine dinucleotide phosphate + 0.0085871 phosphatidylethanolamine (dioctadecanoyl, n-C18:0) + 0.0085871 Phosphatidylethanolamine (14-methyl-hexadecanoyl, anteiso-C17) + 0.0085871 Phosphatidylethanolamine (15-methyl-hexadecanoyl, iso-C17) + 0.0085871 Phosphatidylglycerol (dioctadecanoyl, n-C18:0) + 0.0085871 Phosphatidylglycerol (14-methyl-hexadecanoyl, anteiso-C17) + 0.0085871 Phosphatidylglycerol (15-methyl-hexadecanoyl, iso-C17) + 0.17619 L-phenylalanine + 0.0079397 Protoheme + 0.16103 L-proline + Protein biosynthesis + 0.0079397 Putrescine + 0.0079397 Pyridoxal 5-phosphate + 0.0079397 Ubiquinone-8 + 0.0079397 Riboflavin + RNA transcription + 0.21675 L-serine + 0.0079397 Siroheme + 0.0079397 sulfate + 0.0079397 Spermidine + 0.0018061 Stearoyllipoteichoic acid (n=24), linked, unsubstituted + 0.0018061 Stearoyllipoteichoic acid (n=24), linked, N-acetyl-D-glucosamine + 0.0018061 Stearoyllipoteichoic acid (n=24), linked, D-alanine substituted + 0.0018061 Stearoyllipoteichoic acid (n=24), linked, glucose substituted + 0.0018061 minor teichoic acid (acetylgalactosamine glucose phosphate, n=30) + 0.0079397 5,6,7,8-Tetrahydrofolate + 0.0079397 Thiamine diphosphate + 0.18684 L-threonine + 0.054496 L-tryptophan + 0.11104 L-tyrosine + 0.0018061 Undecaprenyl diphosphate + 0.028225 UTP + 0.30772 L-valine + 0.0079397 Zinc => 0.0072242 Peptidoglycan polymer (n-1 subunits) + 41.257 ADP + 0.0079397 apoprotein + Produced biomass + 0.0079397 Cobinamide + 0.0079397 5,6-Dimethylbenzimidazole + 45.354 Water + 41.2491 hydrogenphosphate + 0.1849 Diphosphate